One subsystem of OAcetModel (HelgeMonsson/MasterThesis), a genome-scale metabolic model of Escherichia coli str. K-12 substr. MG1655: 118 reactions and 86 genes.
The model file names no subsystems; reactions are grouped by the subsystem or pathway that their identifiers have in BiGG, VMH, KEGG or MetaCyc, so a group may be only a fragment of its pathway.

reaction | equation | compartment | EC | gene rule | PMID
Silver transport out via proton antiport | Silver [cytosol] + H+ [extracellular space] -> Silver [extracellular space] + H+ [cytosol] | several | - | cusC [b0572] and cusB [b0574] and cusF [b0573] and cusA [b0575] | -
Aminoalkylphosphonate N-acetyltransferase | Acetyl-CoA + Aminomethylphosphonate -> 2-N-acetamidomethylphosphonate + CoA | cytosol | - | phnO [b4093] | -
Aerobactin reductase | 2 Aerobactin + FADH2 -> 2 Aerobactin minus Fe3 + FAD + 2 Fe2+ + 2 H+ | cytosol | - | - | -
Aerobactin secretion (to periplasm) | Aerobactin minus Fe3 [cytosol] + H+ [periplasm] -> Aerobactin minus Fe3 [periplasm] + H+ [cytosol] | several | - | - | -
Iron (Fe+2) transport out via proton antiport (periplasm) | Fe2+ [cytosol] + H+ [periplasm] -> Fe2+ [periplasm] + H+ [cytosol] | several | - | fieF [b3915] | -
Iron (II) transport via ABC system (periplasm) | ATP [cytosol] + Fe2+ [periplasm] + H2O [cytosol] -> ADP [cytosol] + Fe2+ [cytosol] + H+ [cytosol] + Phosphate [cytosol] | several | - | feoB [b3409] | -
Iron (II) transport in via proton symport (periplasm) | Fe2+ [periplasm] + H+ [periplasm] -> Fe2+ [cytosol] + H+ [cytosol] | several | - | mntH [b2392] | -
Iron (+2) transport in via permease (no H+) | Fe2+ [periplasm] -> Fe2+ [cytosol] | several | - | zupT [b3040] | -
Ferroxidase | 4 Fe2+ + 4 H+ + O2 -> 4 Fe3+ + 2 H2O | periplasm | 1.16.3.1 | cueO [b0123] or bfr [b3336] | -
Iron (III) transport via ABC system (periplasm to cytoplasm) | ATP [cytosol] + Fe3+ [periplasm] + H2O [cytosol] -> ADP [cytosol] + Fe3+ [cytosol] + H+ [cytosol] + Phosphate [cytosol] | several | 3.6.3.30 | - | -
Aerobactin reductase | 2 Aerobactin + Reduced FMN -> 2 Aerobactin minus Fe3 + 2 Fe2+ + FMN + 2 H+ | cytosol | - | - | -
Aerobactin reductase | 2 Aerobactin + Reduced riboflavin -> 2 Aerobactin minus Fe3 + 2 Fe2+ + 2 H+ + Riboflavin | cytosol | - | - | -
Aerobactin Fe-loading reaction (spontaneous) | Aerobactin minus Fe3 + Fe3+ -> Aerobactin | extracellular space | - | none (spontaneous) | -
Calcium (Ca+2) transport out via proton antiport (periplasm) | Calcium [cytosol] + H+ [periplasm] -> Calcium [periplasm] + H+ [cytosol] | several | - | chaA [b1216] | -
Calcium / sodium antiporter (1:1) | Calcium [cytosol] + Sodium [periplasm] <-> Calcium [periplasm] + Sodium [cytosol] | several | - | yrbG [b3196] | -
Chloride transport out via proton antiport (2:1) (periplasm) | 2 Chloride [periplasm] + H+ [cytosol] -> 2 Chloride [cytosol] + H+ [periplasm] | several | - | clcA [b0155] | -
Chloride ion transport in via diffusion (periplasm) | Chloride [periplasm] -> Chloride [cytosol] | several | - | clcB [b1592] | -
Coprogen(Fe(III)) reductase | 2 Coprogen + FADH2 -> 2 Coprogen unloaded (no Fe(III)) + FAD + 2 Fe2+ + 2 H+ | cytosol | - | - | -
Coprogen unloaded secretion | Coprogen unloaded (no Fe(III)) [cytosol] + H+ [periplasm] -> Coprogen unloaded (no Fe(III)) [periplasm] + H+ [cytosol] | several | - | - | -
Coprogen unloaded secretion (extracellular) | Coprogen unloaded (no Fe(III)) [periplasm] + H+ [periplasm] -> Coprogen unloaded (no Fe(III)) [extracellular space] + H+ [cytosol] | several | - | - | -
Coprogen Fe-loading reaction (spontaneaous) | Coprogen unloaded (no Fe(III)) + Fe3+ -> Coprogen | extracellular space | - | none (spontaneous) | -
Coprogen(Fe(III)) reductase | 2 Coprogen + Reduced FMN -> 2 Coprogen unloaded (no Fe(III)) + 2 Fe2+ + FMN + 2 H+ | cytosol | - | - | -
Coprogen(Fe(III)) reductase | 2 Coprogen + Reduced riboflavin -> 2 Coprogen unloaded (no Fe(III)) + 2 Fe2+ + 2 H+ + Riboflavin | cytosol | - | - | -
Copper (Cu +1) ABC transporter (periplasm) | ATP [cytosol] + Cu+ [cytosol] + H2O [cytosol] -> ADP [cytosol] + Cu+ [periplasm] + H+ [cytosol] + Phosphate [cytosol] | several | 3.6.3.54 | copA [b0484] | -
Cuprous Oxidase (Cu+1) | 4 Cu+ + 4 H+ + O2 -> 4 Copper + 2 H2O | periplasm | 1.16.3 | cueO [b0123] | -
Copper transport in via permease (no H+) | Copper [periplasm] -> Copper [cytosol] | several | - | zupT [b3040] | -
Copper (Cu+2) ABC transporter (periplasm) | ATP [cytosol] + Copper [cytosol] + H2O [cytosol] -> ADP [cytosol] + Copper [periplasm] + H+ [cytosol] + Phosphate [cytosol] | several | 3.6.3, 3.6.3.4 | zntA [b3469] | -
Cyanide sulfurtransferase (periplasmic) | Hydrogen cyanide + Thiosulfate -> H+ + Sulfite + Thiocyanate | periplasm | 2.8.1.1 | pspE [b1308] | -
23dhbsz3 Fe III transport via ABC system periplasm | ATP [cytosol] + 2-3-dihydroxybenzoylserine trimer-Fe-III [periplasm] + H2O [cytosol] -> ADP [cytosol] + 2-3-dihydroxybenzoylserine trimer-Fe-III [cytosol] + H+ [cytosol] + Phosphate [cytosol] | several | - | fepC [b0588] and fepG [b0589] and fepD [b0590] and fepB [b0592] | -
Fe(III)-(2,3-dihydroxybenzoylserine)3 reductase via NADPH | 2 2-3-dihydroxybenzoylserine trimer-Fe-III + NADPH -> 2 2-3-dihydroxybenzoylserine trimer + 2 Fe2+ + 3 H+ + NADP+ | cytosol | - | nfeF [b3070] | -
FMNH2-dependent monooxygenase | Reduced FMN + Isethionic acid + O2 -> FMN + Glycolaldehyde + H2O + H+ + Sulfite | cytosol | 1.14.14.5 | ssuD [b0935] | -
FMNH2-dependent monooxygenase (methanesulfonate) | Reduced FMN + Methanesulfonate + O2 -> Formaldehyde + FMN + H2O + H+ + Sulfite | cytosol | 1.14.14.34, 1.14.14.5, 1.14.14. | ssuD [b0935] | -
FMNH2-dependent monooxygenase (ethanesulfonate) | Ethanesulfonate + Reduced FMN + O2 -> Acetaldehyde + FMN + H2O + H+ + Sulfite | cytosol | - | ssuD [b0935] | -
FMNH2-dependent monooxygenase (butanesulfonate) | Butanesulfonate + Reduced FMN + O2 -> Butanal + FMN + H2O + H+ + Sulfite | cytosol | 1.14.14.5 | ssuD [b0935] | -
FMNH2-dependent monooxygenase (sulfoacetate) | Reduced FMN + O2 + Sulfoacetate -> FMN + Glyoxylate + H2O + H+ + Sulfite | cytosol | - | ssuD [b0935] | -
Ferric-dicitrate reductase via nadph | 2 Fe(III)dicitrate + NADPH -> 4 Citrate + 2 Fe2+ + H+ + NADP+ | cytosol | - | nfeF [b3070] | -
Iron transport from ferric-dicitrate via ABC system (periplasm) | ATP [cytosol] + Fe(III)dicitrate [periplasm] + H2O [cytosol] -> ADP [cytosol] + 2 Citrate [cytosol] + Fe3+ [cytosol] + H+ [cytosol] + Phosphate [cytosol] | several | - | fecE [b4287] and fecD [b4288] and fecC [b4289] and fecB [b4290] | -
Dicitrate Fe(III) binding (spontaneous) | 2 Citrate + Fe3+ -> Fe(III)dicitrate | extracellular space | - | none (spontaneous) | -
Ferric-dicitrate transport via ABC system (periplasm) | ATP [cytosol] + Fe(III)hydroxamate [periplasm] + H2O [cytosol] -> ADP [cytosol] + Fe(III)hydroxamate [cytosol] + H+ [cytosol] + Phosphate [cytosol] | several | - | fhuC [b0151] and fhuD [b0152] and fhuB [b0153] | -
Fe(III)hydroxamate reductase | FADH2 + 2 Fe(III)hydroxamate -> FAD + 2 Fe2+ + 2 Fe(III)hydoxamate, unloaded + 2 H+ | cytosol | - | - | -
Fe(III)hydroxamate unloaded secretion | Fe(III)hydoxamate, unloaded [cytosol] + H+ [periplasm] -> Fe(III)hydoxamate, unloaded [periplasm] + H+ [cytosol] | several | - | - | -
Fe(III)hydroxamate unloaded secretion (extracellular) | Fe(III)hydoxamate, unloaded [periplasm] + H+ [periplasm] -> Fe(III)hydoxamate, unloaded [extracellular space] + H+ [cytosol] | several | - | - | -
Fe(III) hydroxamate Fe-loading reaction (spontaneaous) | Fe3+ + Fe(III)hydoxamate, unloaded -> Fe(III)hydroxamate | extracellular space | - | none (spontaneous) | -
Fe(III)hydroxamate reductase | 2 Fe(III)hydroxamate + Reduced FMN -> 2 Fe2+ + 2 Fe(III)hydoxamate, unloaded + FMN + 2 H+ | cytosol | - | - | -
Fe(III)hydroxamate reductase | 2 Fe(III)hydroxamate + Reduced riboflavin -> 2 Fe2+ + 2 Fe(III)hydoxamate, unloaded + 2 H+ + Riboflavin | cytosol | - | - | -
Ferrichrome transport via ABC system (periplasm) | ATP [cytosol] + Ferrichrome [periplasm] + H2O [cytosol] -> ADP [cytosol] + Ferrichrome [cytosol] + H+ [cytosol] + Phosphate [cytosol] | several | 3.6.3.34 | fhuB [b0153] and fhuD [b0152] and fhuC [b0151] | -
Ferrichrome reductase | FADH2 + 2 Ferrichrome -> FAD + 2 Fe2+ + 2 Ferrichrome minus Fe(III) + 2 H+ | cytosol | - | - | -
Ferrichrome (minus Fe) secretion (to periplasm) | Ferrichrome minus Fe(III) [cytosol] + H+ [periplasm] -> Ferrichrome minus Fe(III) [periplasm] + H+ [cytosol] | several | - | - | -
Ferrichrome (minus Fe) secretion (to extracellular) | Ferrichrome minus Fe(III) [periplasm] + H+ [periplasm] -> Ferrichrome minus Fe(III) [extracellular space] + H+ [cytosol] | several | - | - | -
Ferrichrome Fe(III)-loading reaction (spontaneous) | Fe3+ + Ferrichrome minus Fe(III) -> Ferrichrome | extracellular space | - | none (spontaneous) | -
Ferrichrome reductase | 2 Ferrichrome + Reduced FMN -> 2 Fe2+ + 2 Ferrichrome minus Fe(III) + FMN + 2 H+ | cytosol | - | - | -
Ferrichrome reductase | 2 Ferrichrome + Reduced riboflavin -> 2 Fe2+ + 2 Ferrichrome minus Fe(III) + 2 H+ + Riboflavin | cytosol | - | - | -
Fe-enterobactin transport via ABC system (periplasm) | ATP [cytosol] + Fe-enterobactin [periplasm] + H2O [cytosol] -> ADP [cytosol] + Fe-enterobactin [cytosol] + H+ [cytosol] + Phosphate [cytosol] | several | 3.6.3.34 | fepG [b0589] and fepB [b0592] and fepD [b0590] and fepC [b0588] | -
Enterochelin Esterase (Fe containing) | Fe-enterobactin + H2O -> 2-3-dihydroxybenzoylserine trimer-Fe-III | cytosol | - | fes [b0585] | -
Fe-enterobactin reduction (Fe(III)-unloading) | FADH2 + 2 Fe-enterobactin -> 2 Enterochelin + FAD + 2 Fe2+ + 2 H+ | cytosol | - | - | -
Enterochelin Esterase | Enterochelin + 3 H2O -> 3 2,3-dihydroxybenzoylserine + 3 H+ | cytosol | 3.1.1 | fes [b0585] | -
Fe-enterobactin reduction (Fe(III)-unloading) | 2 Fe-enterobactin + Reduced FMN -> 2 Enterochelin + 2 Fe2+ + FMN + 2 H+ | cytosol | - | - | -
Fe-enterobactin reduction (Fe(III)-unloading) | 2 Fe-enterobactin + Reduced riboflavin -> 2 Enterochelin + 2 Fe2+ + 2 H+ + Riboflavin | cytosol | - | - | -
Fe-enterobactin reduction via nadph | 2 Fe-enterobactin + NADPH -> 2 Enterochelin + 2 Fe2+ + H+ + NADP+ | cytosol | - | nfeF [b3070] | -
Enterochelin transport (secretion periplasm) | Enterochelin [periplasm] + H+ [periplasm] -> Enterochelin [extracellular space] + H+ [cytosol] | several | - | tolC [b3035] | -
Enterobactin Fe(III) binding (spontaneous) | Enterochelin + Fe3+ -> Fe-enterobactin | extracellular space | - | none (spontaneous) | -
Ferroxamine transport via ABC system (periplasm) | ATP [cytosol] + Generic ferrioxamine-Fe-III [periplasm] + H2O [cytosol] -> ADP [cytosol] + Generic ferrioxamine-Fe-III [cytosol] + H+ [cytosol] + Phosphate [cytosol] | several | - | fhuD [b0152] and fhuB [b0153] and fhuC [b0151] | -
Ferroxamine reductase | FADH2 + 2 Generic ferrioxamine-Fe-III -> FAD + 2 Fe2+ + 2 Ferroxamine minus Fe(3) + 2 H+ | cytosol | - | fhuF [b4367] | -
Ferroxamine (minus Fe3) secretion (to periplasm) | Ferroxamine minus Fe(3) [cytosol] + H+ [periplasm] -> Ferroxamine minus Fe(3) [periplasm] + H+ [cytosol] | several | - | - | -
Ferroxamine (minus Fe3) secretion (to extracellular) | Ferroxamine minus Fe(3) [periplasm] + H+ [periplasm] -> Ferroxamine minus Fe(3) [extracellular space] + H+ [cytosol] | several | - | - | -
Ferroxamine Fe3-loading reaction (spontaneous) | Fe3+ + Ferroxamine minus Fe(3) -> Generic ferrioxamine-Fe-III | extracellular space | - | none (spontaneous) | -
Ferroxamine reductase | 2 Generic ferrioxamine-Fe-III + Reduced FMN -> 2 Fe2+ + 2 Ferroxamine minus Fe(3) + FMN + 2 H+ | cytosol | - | fhuF [b4367] | -
Ferroxamine reductase | 2 Generic ferrioxamine-Fe-III + Reduced riboflavin -> 2 Fe2+ + 2 Ferroxamine minus Fe(3) + 2 H+ + Riboflavin | cytosol | - | fhuF [b4367] | -
Hydrogen sulfide oxidation | Hydrogen sulfide + 2 O2 -> 2 H+ + Sulfate | cytosol | - | - | -
Mercury (Hg+2) ABC transporter (periplasm) | ATP [cytosol] + H2O [cytosol] + Mercury charged 2 [cytosol] -> ADP [cytosol] + H+ [cytosol] + Mercury charged 2 [periplasm] + Phosphate [cytosol] | several | - | zntA [b3469] | -
Mercury (Hg+2) transport out via proton antiport (periplasm) | H+ [periplasm] + Mercury charged 2 [cytosol] -> H+ [cytosol] + Mercury charged 2 [periplasm] | several | - | fieF [b3915] | -
Magnesium (Mg+2) transport in/out via proton antiport (periplasm) | 2 H+ [cytosol] + Magnesium [periplasm] <-> 2 H+ [periplasm] + Magnesium [cytosol] | several | - | - | -
Magnesium (+2) transport in via diffusion | Magnesium [periplasm] -> Magnesium [cytosol] | several | - | corA [b3816] | -
Magnesium (Mg+2) ABC transporter (ubtake, periplasm) | ATP [cytosol] + H2O [cytosol] + Magnesium [periplasm] -> ADP [cytosol] + H+ [cytosol] + Magnesium [cytosol] + Phosphate [cytosol] | several | 3.6.3.2 | mgtA [b4242] | -
Molybdate transport via ABC system (periplasm) | ATP [cytosol] + H2O [cytosol] + Molybdate [periplasm] -> ADP [cytosol] + H+ [cytosol] + Molybdate [cytosol] + Phosphate [cytosol] | several | 3.6.3.29 | (modB [b0764] and modC [b0765] and modA [b0763]) or (cysA [b2422] and cysW [b2423] and cysU [b2424] and sbp [b3917]) or (cysP [b2425] and cysA [b2422] and cysW [b2423] and cysU [b2424]) | -
Nitrious oxide transport (diffusion) | Nitrous oxide [periplasm] <-> Nitrous oxide [cytosol] | several | - | none (spontaneous) | -
Sodium proton antiporter (H:NA is 1.5) (periplasm) | 3 H+ [periplasm] + 2 Sodium [cytosol] -> 3 H+ [cytosol] + 2 Sodium [periplasm] | several | - | nhaB [b1186] | -
Sodium proton antiporter (H:NA is 2) (periplasm) | 2 H+ [periplasm] + Sodium [cytosol] -> 2 H+ [cytosol] + Sodium [periplasm] | several | - | nhaA [b0019] | -
Sodium transport out via proton antiport (cytoplasm to periplasm) | H+ [periplasm] + Sodium [cytosol] -> H+ [cytosol] + Sodium [periplasm] | several | - | mdfA [b0842] or chaA [b1216] | -
Ammonia reversible transport (periplasm) | Ammonium [periplasm] <-> Ammonium [cytosol] | several | - | amtB [b0451] (can also be spontaneous) | -
NO transport (diffusion) | Nitric oxide [periplasm] <-> Nitric oxide [cytosol] | several | - | none (spontaneous) | -
O2 transport via diffusion (periplasm) | O2 [periplasm] <-> O2 [cytosol] | several | - | none (spontaneous) | -
Phosphate reversible transport via symport (periplasm) | H+ [periplasm] + Phosphate [periplasm] -> H+ [cytosol] + Phosphate [cytosol] | several | - | pitA [b3493] or pitB [b2987] | -
Phosphate export via facillated diffusion (periplasm) | Phosphate [cytosol] -> Phosphate [periplasm] | several | - | yjbB [b4020] | -
Phosphate transport via ABC system (uptake, periplasm) | ATP [cytosol] + H2O [cytosol] + Phosphate [periplasm] -> ADP [cytosol] + H+ [cytosol] + 2 Phosphate [cytosol] | several | 3.6.3.27 | pstB [b3725] and pstC [b3727] and pstS [b3728] and pstA [b3726] | -
Selenatenate transport via ABC system (periplasm) | ATP [cytosol] + H2O [cytosol] + Selenate [periplasm] -> ADP [cytosol] + H+ [cytosol] + Phosphate [cytosol] + Selenate [cytosol] | several | - | (cysW [b2423] and cysA [b2422] and cysP [b2425] and cysU [b2424]) or (cysW [b2423] and cysA [b2422] and sbp [b3917] and cysU [b2424]) | -
Selenate reductase | Menaquinol 8 + Selenate -> H2O + Menaquinone 8 + Selenite | cytosol | - | ynfG [b1589] and ynfH [b1590] and ynfF [b1588] and ynfE [b1587] | -
Selenate glutathione reductase | 4 Reduced glutathione + 2 H+ + Selenite -> Selenodiglutathione + Oxidized glutathione + 3 H2O | cytosol | - | - | -
Selenate glutathione reductase II | Selenodiglutathione + H+ + NADPH -> Glutathiolselenolate + Reduced glutathione + NADP+ | cytosol | - | - | -
Selenate glutathione reductase III | Glutathiolselenolate + NADPH -> Reduced glutathione + NADP+ + Selenide | cytosol | - | - | -
Arsenate reductase | Arsenate + 2 Reduced glutathione -> Arsenite + Oxidized glutathione + H2O | cytosol | 1.20.4.1 | grxB [b1064] and arsC [b3503] | -
Selenite ABC transporter (periplasm) | ATP [cytosol] + H2O [cytosol] + Selenite [periplasm] -> ADP [cytosol] + H+ [cytosol] + Phosphate [cytosol] + Selenite [cytosol] | several | - | (cysW [b2423] and cysA [b2422] and cysP [b2425] and cysU [b2424]) or (cysW [b2423] and cysA [b2422] and sbp [b3917] and cysU [b2424]) | -
SO2 transport via diffusion (periplasm) | Sulfur dioxide [periplasm] <-> Sulfur dioxide [cytosol] | several | - | none (spontaneous) | -
Sulfate transport in via proton symport (periplasm to cytoplasm) | H+ [periplasm] + Sulfate [periplasm] -> H+ [cytosol] + Sulfate [cytosol] | several | - | cysZ [b2413] | -
Sulfate transport via ABC system (periplasm) | ATP [cytosol] + H2O [cytosol] + Sulfate [periplasm] -> ADP [cytosol] + H+ [cytosol] + Phosphate [cytosol] + Sulfate [cytosol] | several | 3.6.3.25 | (cysW [b2423] and cysU [b2424] and cysA [b2422] and cysP [b2425]) or (modB [b0764] and modC [b0765] and modA [b0763]) or (cysA [b2422] and cysW [b2423] and cysU [b2424] and sbp [b3917]) | -
Thiosulfate transport via ABC system (periplasm) | ATP [cytosol] + H2O [cytosol] + Thiosulfate [periplasm] -> ADP [cytosol] + H+ [cytosol] + Phosphate [cytosol] + Thiosulfate [cytosol] | several | 3.6.3.25 | (cysW [b2423] and cysA [b2422] and cysU [b2424] and sbp [b3917]) or (cysA [b2422] and cysP [b2425] and cysU [b2424] and cysW [b2423]) | -
Tungstate transport via ABC system (periplasm) | ATP [cytosol] + H2O [cytosol] + Tungstate [periplasm] -> ADP [cytosol] + H+ [cytosol] + Phosphate [cytosol] + Tungstate [cytosol] | several | 3.6.3.55 | modB [b0764] and modC [b0765] and modA [b0763] | -
Cadmium (Cd+2) ABC transporter (periplasm) | ATP [cytosol] + Cadmium [cytosol] + H2O [cytosol] -> ADP [cytosol] + Cadmium [periplasm] + H+ [cytosol] + Phosphate [cytosol] | several | 3.6.3.3, 3.6.3.46 | zntA [b3469] | -
Cadmium (+2) transport in via permease (no H+) | Cadmium [periplasm] -> Cadmium [cytosol] | several | - | zupT [b3040] | -
Cadmium (Cd+2) transport out via proton antiport (periplasm) | Cadmium [cytosol] + H+ [periplasm] -> Cadmium [periplasm] + H+ [cytosol] | several | - | fieF [b3915] or zitB [b0752] | -
Cobalt (Co+2) ABC transporter (periplasm) | ATP [cytosol] + Co2+ [cytosol] + H2O [cytosol] -> ADP [cytosol] + Co2+ [periplasm] + H+ [cytosol] + Phosphate [cytosol] | several | - | zntA [b3469] | -
Cobalt transport in via permease (no H+) | Co2+ [periplasm] -> Co2+ [cytosol] | several | - | zupT [b3040] or corA [b3816] | -
Cobalt (Co+2) transport out via proton antiport (periplasm) | Co2+ [cytosol] + H+ [periplasm] -> Co2+ [periplasm] + H+ [cytosol] | several | - | zitB [b0752] or fieF [b3915] | -
Potassium ABC transporter (periplasm) | ATP [cytosol] + H2O [cytosol] + Potassium [periplasm] -> ADP [cytosol] + H+ [cytosol] + Potassium [cytosol] + Phosphate [cytosol] | several | 3.6.3.10, 3.6.3.12 | (kdpA [b0698] and kdpB [b0697] and kdpC [b0696]) or (kdpA [b0698] and kdpC [b0696] and kdpB [b0697] and kdpF [b4513]) | -
Potassium transport out via proton antiport (periplasm) | H+ [periplasm] + Potassium [cytosol] -> H+ [cytosol] + Potassium [periplasm] | several | - | kefB [b3350] or kefC [b0047] or chaA [b1216] or mdfA [b0842] | -
Potassium transport in via proton symport (periplasm) | H+ [periplasm] + Potassium [periplasm] -> H+ [cytosol] + Potassium [cytosol] | several | - | (trkH [b3849] and sapD [b1291] and trkA [b3290]) or kch [b1250] or (sapD [b1291] and trkG [b1363] and trkA [b3290]) or kup [b3747] | -
Manganese (Mn+2) transport out via proton antiport (periplasm) | H+ [periplasm] + Manganese [cytosol] -> H+ [cytosol] + Manganese [periplasm] | several | - | fieF [b3915] or zitB [b0752] | -
Manganese transport in via permease (no H+) | Manganese [periplasm] -> Manganese [cytosol] | several | - | zupT [b3040] | -
Nickle (Ni+2) ABC transporter (periplasm) | ATP [cytosol] + H2O [cytosol] + Nickel [cytosol] -> ADP [cytosol] + H+ [cytosol] + Nickel [periplasm] + Phosphate [cytosol] | several | 3.6.3.24 | zntA [b3469] | -
Nickel (+2) transport in via permease (no H+) | Nickel [periplasm] -> Nickel [cytosol] | several | - | corA [b3816] | -
Nickle (Ni+2) transport out via proton antiport (periplasm) | H+ [periplasm] + Nickel [cytosol] -> H+ [cytosol] + Nickel [periplasm] | several | - | fieF [b3915] or zitB [b0752] | -
Nickel transport via ABC system (uptake, periplasm) | ATP [cytosol] + H2O [cytosol] + Nickel [periplasm] -> ADP [cytosol] + H+ [cytosol] + Nickel [cytosol] + Phosphate [cytosol] | several | 3.6.3.24 | (nikE [b3480] and nikA [b3476] and nikD [b3479] and nikB [b3477] and nikC [b3478]) or mgtA [b4242] | -
Nitrite transport in via proton symport, reversible (periplasm) | H+ [periplasm] + Nitrite [periplasm] <-> H+ [cytosol] + Nitrite [cytosol] | several | - | narK [b1223] or nirC [b3367] | -
Nitrate transport in via nitrite antiport (periplasm) | Nitrite [cytosol] + Nitrate [periplasm] -> Nitrite [periplasm] + Nitrate [cytosol] | several | - | narK [b1223] or narU [b1469] | -
Zinc (Zn+2) ABC transporter, efflux (periplasm) | ATP [cytosol] + H2O [cytosol] + Zinc [cytosol] -> ADP [cytosol] + H+ [cytosol] + Phosphate [cytosol] + Zinc [periplasm] | several | 3.6.3.5 | zntA [b3469] | -
Zinc transport in via permease (no H+) | Zinc [periplasm] -> Zinc [cytosol] | several | - | zupT [b3040] | -
Zinc (Zn+2) transport out via proton antiport (periplasm) | H+ [periplasm] + Zinc [cytosol] -> H+ [cytosol] + Zinc [periplasm] | several | - | fieF [b3915] or zitB [b0752] | -
Zinc (Zn+2) transport via ABC system (periplasm) | ATP [cytosol] + H2O [cytosol] + Zinc [periplasm] -> ADP [cytosol] + H+ [cytosol] + Phosphate [cytosol] + Zinc [cytosol] | several | 3.6.3.5 | znuB [b1859] and znuC [b1858] and znuA [b1857] | -

Subsystem: Inorganic Ion Transport and Metabolism